267671.5 (emmamglass/PATHGENN): Lysine biosynthesis
Organism: Leptospira interrogans serovar Copenhageni str. Fiocruz L1-130
12 reactions and 14 genes.
The model file names no subsystems; reactions are grouped by the subsystem or pathway that their identifiers have in BiGG, VMH, KEGG or MetaCyc, so a group may be only a fragment of its pathway.
Gene identifiers with a prefix, such as whe:EFA59_08055, appear to be sequence matches in KEGG and can belong to other species.

- N-Succinyl-L-2,6-diaminopimelate + H2O ⇌ Succinate + LL-2,6-Diaminopimelate in the cytosol. N-Succinyl-LL-2,6-diaminoheptanedioate amidohydrolase (EC 3.5.1.18), encoded by whe:EFA59_08055.
- LL-2,6-Diaminopimelate ⇌ meso-2,6-Diaminopimelate in the cytosol. DAPE (EC 5.1.1.7), encoded by lic:LIC_10074.
- H+ + meso-2,6-Diaminopimelate → L-Lysine + CO2 in the cytosol. DAP-decarboxylase (EC 4.1.1.20), encoded by lil:LA_1047.
- Saccharopine + H2O + NAD ⇌ NADH + 2-Oxoglutarate + L-Lysine + H+ in the cytosol. N6-(L-1,3-Dicarboxypropyl)-L-Lysine:Nad+ Oxidoreductase (L-Lysine-Forming) (EC 1.5.1.7), encoded by dol:Dole_2976.
- N-Succinyl-L-2,6-diaminopimelate + 2-Oxoglutarate ⇌ N-Succinyl-L-2-amino-6-oxopimelate + L-Glutamate in the cytosol. N-Succinyl-L-2,6-Diaminoheptanedioate:2-Oxoglutarate Amino-Transferase (EC 2.6.1.17), encoded by lil:LA_2153.
- H2O + Succinyl-CoA + tetrahydrodipicolinate ⇌ N-Succinyl-L-2-amino-6-oxopimelate + CoA in the cytosol. Succinyl-Coa:2,3,4,5-Tetrahydropyridine-2,6-Dicarboxylate N-Succinyltransferase (EC 2.3.1.117), no gene assigned.
- 2-Oxoglutarate + LL-2,6-Diaminopimelate → tetrahydrodipicolinate + H2O + L-Glutamate + H+ in the cytosol. Ll-Dap Aminotransferase (EC 2.6.1.83), encoded by lic:LIC_12841.
- H2O + Acetyl-CoA + tetrahydrodipicolinate ⇌ L-2-Acetamido-6-oxopimelate + CoA in the cytosol. Acetyl-CoA:L-2,3,4,5-tetrahydrodipicolinate N2-acetyltransferase (EC 2.3.1.89), encoded by dug:HH213_09665.
- NAD + tetrahydrodipicolinate ⇌ Dihydrodipicolinate + NADH + H+ in the cytosol. (S)-2,3,4,5-tetrahydropyridine-2,6-dicarboxylate:NAD(P)+ oxidoreductase (EC 1.3.1.26), encoded by lil:LA_3305.
- NADP + tetrahydrodipicolinate ⇌ NADPH + H+ + Dihydrodipicolinate in the cytosol. (S)-2,3,4,5-tetrahydropyridine-2,6-dicarboxylate:NAD(P)+ oxidoreductase (EC 1.3.1.26), encoded by lil:LA_3305.
- UDP-N-acetylmuramoyl-L-alanyl-D-glutamate + ATP + meso-2,6-Diaminopimelate → UDP-N-acetylmuramoyl-L-alanyl-D-gamma-glutamyl-meso-2-6-diaminopimelate + ADP + Phosphate + H+ in the cytosol. Udp-N-Acetylmuramoyl-L-Alanyl-D-Glutamate:(L)-Meso-2,6-Diaminoheptanedioate Gamma-Ligase (Adp-Forming) (EC 6.3.2.13), encoded by lil:LA_2047.
- Ala-Ala + UDP-N-acetylmuramoyl-L-alanyl-D-gamma-glutamyl-meso-2-6-diaminopimelate + ATP ⇌ UDP-N-acetylmuramoyl-L-alanyl-D-glutamyl-6-carboxy-L-lysyl-D-alanyl- D-alanine + ADP + Phosphate + H+ in the cytosol. UDP-N-acetylmuramoyl-L-alanyl-D-glutamyl-meso-2,6-diaminopimeloyl-D-alanyl-D-alanine synthetase (EC 6.3.2.10, 6.3.2.15), encoded by dsf:UWK_01734 or net:Neut_0908 or hmo:HM1_1592 or lic:LIC_12291 or slac:SKTS_14590.